# DNA replication - Serratia fonticola DSM 4576
KEGG pathway sfw03030
Organism: Serratia fonticola DSM 4576 (Prokaryotes > Bacteria > Enterobacteria > Serratia)
Derived from the reference map by orthology, which does not show that the pathway is active here.
Class: Genetic Information Processing > Replication and repair

A complex network of interacting proteins and enzymes is required for DNA replication. Generally, DNA replication follows a multistep enzymatic pathway. At the DNA replication fork, a DNA helicase (DnaB or MCM complex) precedes the DNA synthetic machinery and unwinds the duplex parental DNA in cooperation with the SSB or RPA. On the leading strand, replication occurs continuously in a 5 to 3 direction, whereas on the lagging strand, DNA replication occurs discontinuously by synthesis and joining of short Okazaki fragments. In prokaryotes, the leading strand replication apparatus consists of a DNA polymerase (pol III core), a sliding clamp (beta), and a clamp loader (gamma delta complex). The DNA primase (DnaG) is needed to form RNA primers. Normally, during replication of the lagging-strand DNA template, an RNA primer is removed either by an RNase H or by the 5 to 3 exonuclease activity of DNA pol I, and the DNA ligase joins the Okazaki fragments. In eukaryotes, three DNA polymerases (alpha, delta, and epsilon) have been identified. DNA primase forms a permanent complex with DNA polymerase alpha. PCNA and RFC function as a clamp and a clamp loader. FEN 1 and RNase H1 remove the RNA from the Okazaki fragments and DNA ligase I joins the DNA.

## Genes
- WN53_23330: DNA polymerase III subunit theta [K02345; EC 2.7.7.7]
- WN53_24950: DNA polymerase II [K02345; EC 2.7.7.7]
- WN53_13365: DNA polymerase III subunit epsilon [K02342; EC 2.7.7.7]
- dnaE (WN53_01670): DNA polymerase III subunit alpha [K02337; EC 2.7.7.7]
- WN53_14510: DNA polymerase III subunits gamma and tau [K02343; EC 2.7.7.7]
- WN53_19250: DNA polymerase III subunit delta' [K02341; EC 2.7.7.7]
- holA (WN53_15405): DNA polymerase III subunit delta [K02340; EC 2.7.7.7]
- WN53_11555: DNA polymerase III subunit psi [K02344; EC 2.7.7.7]
- WN53_11045: DNA polymerase III subunit chi [K02339; EC 2.7.7.7]
- WN53_08000: DNA polymerase III subunit beta [K02338; EC 2.7.7.7]
- WN53_05400: DNA helicase [K02314; EC 5.6.2.3]
- WN53_03655: DNA helicase [K02314; EC 5.6.2.3]
- dnaG (WN53_04390): DNA primase [K02316; EC 2.7.7.101]
- WN53_05360: single-stranded DNA-binding protein [K03111]
- WN53_13360: ribonuclease H [K03469; EC 3.1.26.4]
- rnhB (WN53_01675): ribonuclease HII [K03470; EC 3.1.26.4]
- WN53_07595: DNA polymerase I [K02335; EC 2.7.7.7]
- ligB (WN53_07455): NAD-dependent DNA ligase LigB [K01972; EC 6.5.1.2]
- ligA (WN53_26550): NAD-dependent DNA ligase LigA [K01972; EC 6.5.1.2]
